urate conversion to allantoin I in an organism or community that the file does not name
Subsystem of iHol (Cecilio8422/iHol_GSMM), a genome-scale metabolic model of an organism or community that the file does not name. It holds 3 reactions and 2 genes.

reaction | equation | compartment | EC | gene rule | PMID
URATE-OXIDASE-RXN | oxygen + urate + H2O -> 5-hydroxyisourate + hydrogen peroxide | cytosol | 1.7.3.3 | Rhimi1_1_294860 | -
3.5.2.17-RXN | 5-hydroxyisourate + H2O -> 5-hydroxy-2-oxo-4-ureido-2,5-dihydro-1H imidazole-5-carboxylate + H+ | cytosol | 3.5.2.17, 3.5.2.17 | Rhimi1_1_273976 | -
RXN-6201 | 5-hydroxy-2-oxo-4-ureido-2,5-dihydro-1H imidazole-5-carboxylate + H+ -> CO2 + S-allantoin | cytosol | - | Rhimi1_1_273976 | -

Genes: Rhimi1_1_294860, Rhimi1_1_273976